capsaicin biosynthesis in an organism or community that the file does not name
Subsystem of Mada85 (Talon-Jost/SynCom), a genome-scale metabolic model of an organism or community that the file does not name. It holds 33 reactions and 5 genes.

reaction | equation | compartment | EC | gene rule | PMID
rxn00873_c0: Butanoate:CoA ligase (AMP-forming) | ATP + CoA + Butyrate → PPi + H+ + AMP + Butyryl-CoA | cytosol | 6.2.1.2, 6.2.1.3 | gnl_DSMZ_unitig_0_quiver_consensus_1211454_1209952 or gnl_DSMZ_unitig_0_quiver_consensus_3286483_3284906 or gnl_DSMZ_unitig_0_quiver_consensus_3289985_3288405 or gnl_DSMZ_unitig_0_quiver_consensus_516706_518142 or gnl_DSMZ_unitig_0_quiver_consensus_912892_911357 | -
rxn00947_c0: Palmitate:CoA ligase (AMP-forming) | ATP + CoA + Palmitate → PPi + H+ + AMP + Palmitoyl-CoA | cytosol | 6.2.1.2, 6.2.1.3 | gnl_DSMZ_unitig_0_quiver_consensus_1211454_1209952 or gnl_DSMZ_unitig_0_quiver_consensus_3286483_3284906 or gnl_DSMZ_unitig_0_quiver_consensus_3289985_3288405 or gnl_DSMZ_unitig_0_quiver_consensus_516706_518142 or gnl_DSMZ_unitig_0_quiver_consensus_912892_911357 | -
rxn05247_c0: FACOAL140(ISO) | ATP + CoA + fa1 → PPi + AMP + fa1coa | cytosol | 6.2.1.2, 6.2.1.3 | gnl_DSMZ_unitig_0_quiver_consensus_1211454_1209952 or gnl_DSMZ_unitig_0_quiver_consensus_3286483_3284906 or gnl_DSMZ_unitig_0_quiver_consensus_3289985_3288405 or gnl_DSMZ_unitig_0_quiver_consensus_516706_518142 or gnl_DSMZ_unitig_0_quiver_consensus_912892_911357 | -
rxn05248_c0: FACOAL150(anteiso) | ATP + CoA + fa4 → PPi + AMP + fa4coa | cytosol | 6.2.1.2, 6.2.1.3 | gnl_DSMZ_unitig_0_quiver_consensus_1211454_1209952 or gnl_DSMZ_unitig_0_quiver_consensus_3286483_3284906 or gnl_DSMZ_unitig_0_quiver_consensus_3289985_3288405 or gnl_DSMZ_unitig_0_quiver_consensus_516706_518142 or gnl_DSMZ_unitig_0_quiver_consensus_912892_911357 | -
rxn05249_c0: FACOAL150(ISO) | ATP + CoA + fa3 → PPi + AMP + fa3coa | cytosol | 6.2.1.2, 6.2.1.3 | gnl_DSMZ_unitig_0_quiver_consensus_1211454_1209952 or gnl_DSMZ_unitig_0_quiver_consensus_3286483_3284906 or gnl_DSMZ_unitig_0_quiver_consensus_3289985_3288405 or gnl_DSMZ_unitig_0_quiver_consensus_516706_518142 or gnl_DSMZ_unitig_0_quiver_consensus_912892_911357 | -
rxn05250_c0: FACOAL160(ISO) | ATP + CoA + fa6 → PPi + AMP + fa6coa | cytosol | 6.2.1.2, 6.2.1.3 | gnl_DSMZ_unitig_0_quiver_consensus_1211454_1209952 or gnl_DSMZ_unitig_0_quiver_consensus_3286483_3284906 or gnl_DSMZ_unitig_0_quiver_consensus_3289985_3288405 or gnl_DSMZ_unitig_0_quiver_consensus_516706_518142 or gnl_DSMZ_unitig_0_quiver_consensus_912892_911357 | -
rxn05251_c0: FACOAL170(anteiso) | ATP + CoA + fa12 → PPi + AMP + fa12coa | cytosol | 6.2.1.2, 6.2.1.3 | gnl_DSMZ_unitig_0_quiver_consensus_1211454_1209952 or gnl_DSMZ_unitig_0_quiver_consensus_3286483_3284906 or gnl_DSMZ_unitig_0_quiver_consensus_3289985_3288405 or gnl_DSMZ_unitig_0_quiver_consensus_516706_518142 or gnl_DSMZ_unitig_0_quiver_consensus_912892_911357 | -
rxn05252_c0: FACOAL170(ISO) | ATP + CoA + fa11 → PPi + AMP + fa11coa | cytosol | 6.2.1.2, 6.2.1.3 | gnl_DSMZ_unitig_0_quiver_consensus_1211454_1209952 or gnl_DSMZ_unitig_0_quiver_consensus_3286483_3284906 or gnl_DSMZ_unitig_0_quiver_consensus_3289985_3288405 or gnl_DSMZ_unitig_0_quiver_consensus_516706_518142 or gnl_DSMZ_unitig_0_quiver_consensus_912892_911357 | -
rxn05736_c0: acyl-coenzyme A ligase | ATP + CoA + Myristic acid → PPi + H+ + AMP + Myristoyl-CoA | cytosol | 6.2.1.2, 6.2.1.3 | gnl_DSMZ_unitig_0_quiver_consensus_1211454_1209952 or gnl_DSMZ_unitig_0_quiver_consensus_3286483_3284906 or gnl_DSMZ_unitig_0_quiver_consensus_3289985_3288405 or gnl_DSMZ_unitig_0_quiver_consensus_516706_518142 or gnl_DSMZ_unitig_0_quiver_consensus_912892_911357 | -
rxn08448_c0: fatty-acid-CoA ligase (decanoate transport via vectoral Co-A coupling) | ATP [cytosol] + CoA [cytosol] + H+ [extracellular space] + Decanoate [extracellular space] → PPi [cytosol] + 2 H+ [cytosol] + AMP [cytosol] + Decanoyl-CoA [cytosol] | several | 6.2.1.2, 6.2.1.3 | gnl_DSMZ_unitig_0_quiver_consensus_1211454_1209952 or gnl_DSMZ_unitig_0_quiver_consensus_3286483_3284906 or gnl_DSMZ_unitig_0_quiver_consensus_3289985_3288405 or gnl_DSMZ_unitig_0_quiver_consensus_516706_518142 or gnl_DSMZ_unitig_0_quiver_consensus_912892_911357 | -
rxn08449_c0: fatty-acid-CoA ligase (dodecanoate transport via vectoral Co-A coupling) | ATP [cytosol] + CoA [cytosol] + H+ [extracellular space] + ddca [extracellular space] → PPi [cytosol] + 2 H+ [cytosol] + AMP [cytosol] + Lauroyl-CoA [cytosol] | several | 6.2.1.2, 6.2.1.3 | gnl_DSMZ_unitig_0_quiver_consensus_1211454_1209952 or gnl_DSMZ_unitig_0_quiver_consensus_3286483_3284906 or gnl_DSMZ_unitig_0_quiver_consensus_3289985_3288405 or gnl_DSMZ_unitig_0_quiver_consensus_516706_518142 or gnl_DSMZ_unitig_0_quiver_consensus_912892_911357 | -
rxn08450_c0: fatty-acid-CoA ligase (tetradecanoate transport via vectoral Co-A coupling) | ATP [cytosol] + CoA [cytosol] + H+ [extracellular space] + Myristic acid [extracellular space] → PPi [cytosol] + 2 H+ [cytosol] + AMP [cytosol] + Myristoyl-CoA [cytosol] | several | 6.2.1.2, 6.2.1.3 | gnl_DSMZ_unitig_0_quiver_consensus_1211454_1209952 or gnl_DSMZ_unitig_0_quiver_consensus_3286483_3284906 or gnl_DSMZ_unitig_0_quiver_consensus_3289985_3288405 or gnl_DSMZ_unitig_0_quiver_consensus_516706_518142 or gnl_DSMZ_unitig_0_quiver_consensus_912892_911357 | -
rxn08451_c0: fatty-acid-CoA ligase (tetradecenoate transport via vectoral Co-A coupling) | ATP [cytosol] + CoA [cytosol] + H+ [extracellular space] + tetradecenoate [extracellular space] → PPi [cytosol] + H+ [cytosol] + AMP [cytosol] + Tetradecenoyl-CoA [cytosol] | several | 6.2.1.2, 6.2.1.3 | gnl_DSMZ_unitig_0_quiver_consensus_1211454_1209952 or gnl_DSMZ_unitig_0_quiver_consensus_3286483_3284906 or gnl_DSMZ_unitig_0_quiver_consensus_3289985_3288405 or gnl_DSMZ_unitig_0_quiver_consensus_516706_518142 or gnl_DSMZ_unitig_0_quiver_consensus_912892_911357 | -
rxn08452_c0: fatty-acid-CoA ligase (hexadecanoate transport via vectoral Co-A coupling) | ATP [cytosol] + CoA [cytosol] + H+ [extracellular space] + Palmitate [extracellular space] → PPi [cytosol] + 2 H+ [cytosol] + AMP [cytosol] + Palmitoyl-CoA [cytosol] | several | 6.2.1.2, 6.2.1.3 | gnl_DSMZ_unitig_0_quiver_consensus_1211454_1209952 or gnl_DSMZ_unitig_0_quiver_consensus_3286483_3284906 or gnl_DSMZ_unitig_0_quiver_consensus_3289985_3288405 or gnl_DSMZ_unitig_0_quiver_consensus_516706_518142 or gnl_DSMZ_unitig_0_quiver_consensus_912892_911357 | -
rxn08453_c0: fatty-acid-CoA ligase (hexadecenoate transport via vectoral Co-A coupling) | ATP [cytosol] + CoA [cytosol] + H+ [extracellular space] + hexadecenoate [extracellular space] → PPi [cytosol] + H+ [cytosol] + AMP [cytosol] + Hexadecenoyl-CoA [cytosol] | several | 6.2.1.2, 6.2.1.3 | gnl_DSMZ_unitig_0_quiver_consensus_1211454_1209952 or gnl_DSMZ_unitig_0_quiver_consensus_3286483_3284906 or gnl_DSMZ_unitig_0_quiver_consensus_3289985_3288405 or gnl_DSMZ_unitig_0_quiver_consensus_516706_518142 or gnl_DSMZ_unitig_0_quiver_consensus_912892_911357 | -
rxn08454_c0: fatty-acid-CoA ligase (octadecanoate transport via vectoral Co-A coupling) | ATP [cytosol] + CoA [cytosol] + H+ [extracellular space] + ocdca [extracellular space] → PPi [cytosol] + 2 H+ [cytosol] + AMP [cytosol] + strcoa [cytosol] | several | 6.2.1.2, 6.2.1.3 | gnl_DSMZ_unitig_0_quiver_consensus_1211454_1209952 or gnl_DSMZ_unitig_0_quiver_consensus_3286483_3284906 or gnl_DSMZ_unitig_0_quiver_consensus_3289985_3288405 or gnl_DSMZ_unitig_0_quiver_consensus_516706_518142 or gnl_DSMZ_unitig_0_quiver_consensus_912892_911357 | -
rxn08455_c0: fatty-acid-CoA ligase (octadecenoate transport via vectoral Co-A coupling) | ATP [cytosol] + CoA [cytosol] + H+ [extracellular space] + octadecenoate [extracellular space] → PPi [cytosol] + H+ [cytosol] + AMP [cytosol] + Octadecenoyl-CoA [cytosol] | several | 6.2.1.2, 6.2.1.3 | gnl_DSMZ_unitig_0_quiver_consensus_1211454_1209952 or gnl_DSMZ_unitig_0_quiver_consensus_3286483_3284906 or gnl_DSMZ_unitig_0_quiver_consensus_3289985_3288405 or gnl_DSMZ_unitig_0_quiver_consensus_516706_518142 or gnl_DSMZ_unitig_0_quiver_consensus_912892_911357 | -
rxn08456_c0: fatty-acid-CoA ligase (hexanoate transport via vectoral Co-A coupling) | ATP [cytosol] + CoA [cytosol] + H+ [extracellular space] + Hexanoate [extracellular space] → PPi [cytosol] + 2 H+ [cytosol] + AMP [cytosol] + Hexanoyl-CoA [cytosol] | several | 6.2.1.2, 6.2.1.3 | gnl_DSMZ_unitig_0_quiver_consensus_1211454_1209952 or gnl_DSMZ_unitig_0_quiver_consensus_3286483_3284906 or gnl_DSMZ_unitig_0_quiver_consensus_3289985_3288405 or gnl_DSMZ_unitig_0_quiver_consensus_516706_518142 or gnl_DSMZ_unitig_0_quiver_consensus_912892_911357 | -
rxn08457_c0: fatty-acid-CoA ligase (octanoate transport via vectoral Co-A coupling) | ATP [cytosol] + CoA [cytosol] + H+ [extracellular space] + octanoate [extracellular space] → PPi [cytosol] + 2 H+ [cytosol] + AMP [cytosol] + Octanoyl-CoA [cytosol] | several | 6.2.1.2, 6.2.1.3 | gnl_DSMZ_unitig_0_quiver_consensus_1211454_1209952 or gnl_DSMZ_unitig_0_quiver_consensus_3286483_3284906 or gnl_DSMZ_unitig_0_quiver_consensus_3289985_3288405 or gnl_DSMZ_unitig_0_quiver_consensus_516706_518142 or gnl_DSMZ_unitig_0_quiver_consensus_912892_911357 | -
rxn09444_c0: octanoyl-CoA ligase | ATP + CoA + octanoate → PPi + H+ + AMP + Octanoyl-CoA | cytosol | 6.2.1.2, 6.2.1.3 | gnl_DSMZ_unitig_0_quiver_consensus_1211454_1209952 or gnl_DSMZ_unitig_0_quiver_consensus_3286483_3284906 or gnl_DSMZ_unitig_0_quiver_consensus_3289985_3288405 or gnl_DSMZ_unitig_0_quiver_consensus_516706_518142 or gnl_DSMZ_unitig_0_quiver_consensus_912892_911357 | -
rxn09447_c0: fatty-acid--CoA ligase (octadecynoate) | ATP + CoA + octadecynoate → PPi + AMP + Octadecynoyl-CoA | cytosol | 6.2.1.2, 6.2.1.3 | gnl_DSMZ_unitig_0_quiver_consensus_1211454_1209952 or gnl_DSMZ_unitig_0_quiver_consensus_3286483_3284906 or gnl_DSMZ_unitig_0_quiver_consensus_3289985_3288405 or gnl_DSMZ_unitig_0_quiver_consensus_516706_518142 or gnl_DSMZ_unitig_0_quiver_consensus_912892_911357 | -
rxn09449_c0: acyl-coenzyme A ligase | ATP + CoA + ocdca → PPi + H+ + AMP + strcoa | cytosol | 6.2.1.2, 6.2.1.3 | gnl_DSMZ_unitig_0_quiver_consensus_1211454_1209952 or gnl_DSMZ_unitig_0_quiver_consensus_3286483_3284906 or gnl_DSMZ_unitig_0_quiver_consensus_3289985_3288405 or gnl_DSMZ_unitig_0_quiver_consensus_516706_518142 or gnl_DSMZ_unitig_0_quiver_consensus_912892_911357 | -
rxn09452_c0: acyl-coenzyme A ligase | ATP + CoA + ddca → PPi + H+ + AMP + Lauroyl-CoA | cytosol | 6.2.1.2, 6.2.1.3 | gnl_DSMZ_unitig_0_quiver_consensus_1211454_1209952 or gnl_DSMZ_unitig_0_quiver_consensus_3286483_3284906 or gnl_DSMZ_unitig_0_quiver_consensus_3289985_3288405 or gnl_DSMZ_unitig_0_quiver_consensus_516706_518142 or gnl_DSMZ_unitig_0_quiver_consensus_912892_911357 | -
rxn09453_c0: fatty-acid--CoA ligase (decanoate), peroxisomal | ATP + CoA + Decanoate → PPi + H+ + AMP + Decanoyl-CoA | cytosol | 6.2.1.2, 6.2.1.3 | gnl_DSMZ_unitig_0_quiver_consensus_1211454_1209952 or gnl_DSMZ_unitig_0_quiver_consensus_3286483_3284906 or gnl_DSMZ_unitig_0_quiver_consensus_3289985_3288405 or gnl_DSMZ_unitig_0_quiver_consensus_516706_518142 or gnl_DSMZ_unitig_0_quiver_consensus_912892_911357 | -
rxn10019_c0: fatty-acid--CoA ligase (Iso-C16:1) | ATP + CoA + Fatty acid (Iso-C16:1) ⇌ PPi + H+ + AMP + Iso-C16:1 CoA | cytosol | 6.2.1.2, 6.2.1.3 | gnl_DSMZ_unitig_0_quiver_consensus_1211454_1209952 or gnl_DSMZ_unitig_0_quiver_consensus_3286483_3284906 or gnl_DSMZ_unitig_0_quiver_consensus_3289985_3288405 or gnl_DSMZ_unitig_0_quiver_consensus_516706_518142 or gnl_DSMZ_unitig_0_quiver_consensus_912892_911357 | -
rxn10020_c0: fatty-acid--CoA ligase (anteiso-C17:1) | ATP + CoA + Fatty acid (Anteiso-C17:1) ⇌ PPi + H+ + AMP + Anteiso-C17:1 CoA | cytosol | 6.2.1.2, 6.2.1.3 | gnl_DSMZ_unitig_0_quiver_consensus_1211454_1209952 or gnl_DSMZ_unitig_0_quiver_consensus_3286483_3284906 or gnl_DSMZ_unitig_0_quiver_consensus_3289985_3288405 or gnl_DSMZ_unitig_0_quiver_consensus_516706_518142 or gnl_DSMZ_unitig_0_quiver_consensus_912892_911357 | -
rxn10021_c0: fatty-acid--CoA ligase (Iso-C17:1) | ATP + CoA + Fatty acid (Iso-C17:1) ⇌ PPi + H+ + AMP + Iso-C17:1 CoA | cytosol | 6.2.1.2, 6.2.1.3 | gnl_DSMZ_unitig_0_quiver_consensus_1211454_1209952 or gnl_DSMZ_unitig_0_quiver_consensus_3286483_3284906 or gnl_DSMZ_unitig_0_quiver_consensus_3289985_3288405 or gnl_DSMZ_unitig_0_quiver_consensus_516706_518142 or gnl_DSMZ_unitig_0_quiver_consensus_912892_911357 | -
rxn10404_c0: fatty-acid--CoA ligase (Iso-C14:0) | ATP + CoA + fa1 → PPi + AMP + Iso-C14:0 CoA | cytosol | 6.2.1.2, 6.2.1.3 | gnl_DSMZ_unitig_0_quiver_consensus_1211454_1209952 or gnl_DSMZ_unitig_0_quiver_consensus_3286483_3284906 or gnl_DSMZ_unitig_0_quiver_consensus_3289985_3288405 or gnl_DSMZ_unitig_0_quiver_consensus_516706_518142 or gnl_DSMZ_unitig_0_quiver_consensus_912892_911357 | -
rxn10405_c0: fatty-acid--CoA ligase (anteiso-C15:0) | ATP + CoA + fa4 → PPi + AMP + Anteiso-C15:0 CoA | cytosol | 6.2.1.2, 6.2.1.3 | gnl_DSMZ_unitig_0_quiver_consensus_1211454_1209952 or gnl_DSMZ_unitig_0_quiver_consensus_3286483_3284906 or gnl_DSMZ_unitig_0_quiver_consensus_3289985_3288405 or gnl_DSMZ_unitig_0_quiver_consensus_516706_518142 or gnl_DSMZ_unitig_0_quiver_consensus_912892_911357 | -
rxn10406_c0: fatty-acid--CoA ligase (Iso-C15:0) | ATP + CoA + fa3 → PPi + AMP + Iso-C15:0 CoA | cytosol | 6.2.1.2, 6.2.1.3 | gnl_DSMZ_unitig_0_quiver_consensus_1211454_1209952 or gnl_DSMZ_unitig_0_quiver_consensus_3286483_3284906 or gnl_DSMZ_unitig_0_quiver_consensus_3289985_3288405 or gnl_DSMZ_unitig_0_quiver_consensus_516706_518142 or gnl_DSMZ_unitig_0_quiver_consensus_912892_911357 | -
rxn10407_c0: fatty-acid--CoA ligase (Iso-C16:0) | ATP + CoA + fa6 → PPi + AMP + Iso-C16:0 CoA | cytosol | 6.2.1.2, 6.2.1.3 | gnl_DSMZ_unitig_0_quiver_consensus_1211454_1209952 or gnl_DSMZ_unitig_0_quiver_consensus_3286483_3284906 or gnl_DSMZ_unitig_0_quiver_consensus_3289985_3288405 or gnl_DSMZ_unitig_0_quiver_consensus_516706_518142 or gnl_DSMZ_unitig_0_quiver_consensus_912892_911357 | -
rxn10409_c0: fatty-acid--CoA ligase (Iso-C17:0) | ATP + CoA + fa11 → PPi + AMP + Iso-C17:0 CoA | cytosol | 6.2.1.2, 6.2.1.3 | gnl_DSMZ_unitig_0_quiver_consensus_1211454_1209952 or gnl_DSMZ_unitig_0_quiver_consensus_3286483_3284906 or gnl_DSMZ_unitig_0_quiver_consensus_3289985_3288405 or gnl_DSMZ_unitig_0_quiver_consensus_516706_518142 or gnl_DSMZ_unitig_0_quiver_consensus_912892_911357 | -
rxn12282_c0: acyl coa transferase (c18:1(c9)) | ATP + CoA + Oleate → PPi + H+ + AMP + cis-octadec-9-enoyl-coa | cytosol | 6.2.1.2, 6.2.1.3 | gnl_DSMZ_unitig_0_quiver_consensus_1211454_1209952 or gnl_DSMZ_unitig_0_quiver_consensus_3286483_3284906 or gnl_DSMZ_unitig_0_quiver_consensus_3289985_3288405 or gnl_DSMZ_unitig_0_quiver_consensus_516706_518142 or gnl_DSMZ_unitig_0_quiver_consensus_912892_911357 | -